One subsystem of MIT1002_MajorityRule_SEED_model (C-CoMP-STC/GEM-mit1002), a genome-scale metabolic model of Alteromonas macleodii: 84 reactions and 45 genes.
The model file names no subsystems; reactions are grouped by the subsystem or pathway that their identifiers have in BiGG, VMH, KEGG or MetaCyc, so a group may be only a fragment of its pathway.

1. Transport of dicarboxylates extracellular, EC 2.A.56.-.-
   H+ [extracellular_0] + Fumarate [extracellular_0] → H+ [cytosol_0] + Fumarate [cytosol_0]
   Genes: MIT1002_02426

2. hydrogenase (ubiquinone-8: 2 protons) (periplasm), EC 1.18.99.1
   2 H+ [cytosol_0] + H2 [cytosol_0] + Ubiquinone-8 [cytosol_0] → 2 H+ [extracellular_0] + Ubiquinol-8 [cytosol_0]
   Genes: MIT1002_03849 or MIT1002_03621

3. H2Ot5
   H2O [extracellular_0] ⇌ H2O [cytosol_0]
   Genes: unknown gene

4. phosphate transporting ATPase, EC 3.6.3.27, 3.A.1.7.-, 7.3.2.1
   H2O [cytosol_0] + ATP [cytosol_0] + Phosphate [extracellular_0] → ADP [cytosol_0] + 2 Phosphate [cytosol_0] + H+ [cytosol_0]
   Genes: MIT1002_00876

5. formate dehydrogenase (quinone-8: 2 protons), EC 1.2.2.1
   Formate [cytosol_0] + 3 H+ [cytosol_0] + Ubiquinone-8 [cytosol_0] → CO2 [cytosol_0] + 2 H+ [extracellular_0] + Ubiquinol-8 [cytosol_0]
   Genes: MIT1002_01713

6. NADH dehydrogenase (ubiquinone-8 & 3.5 protons), EC 1.6.5.3
   NADH [cytosol_0] + 4.5 H+ [cytosol_0] + Ubiquinone-8 [cytosol_0] → NAD [cytosol_0] + 3.5 H+ [extracellular_0] + Ubiquinol-8 [cytosol_0]
   Genes: MIT1002_01805 or MIT1002_02201

7. L-lactate reversible transport via proton symport
   H+ [extracellular_0] + L-Lactate [extracellular_0] ⇌ H+ [cytosol_0] + L-Lactate [cytosol_0]
   Genes: MIT1002_02673

8. Proton sodium antiport
   H+ [cytosol_0] + Na+ [extracellular_0] ⇌ H+ [extracellular_0] + Na+ [cytosol_0]
   Genes: MIT1002_00539 or MIT1002_00077 or MIT1002_03839 or MIT1002_00520 or MIT1002_02027 or MIT1002_00396

9. Nitrate reductase (Menaquinol-8) (periplasm)
   2 H+ [cytosol_0] + Nitrate [cytosol_0] + Menaquinol 8 [cytosol_0] → H2O [cytosol_0] + 2 H+ [extracellular_0] + Nitrite [cytosol_0] + Menaquinone 8 [cytosol_0]
   Genes: MIT1002_00700

10. Nitrate reductase (Ubiquinol-8) (periplasm), EC 1.7.99.4
   2 H+ [cytosol_0] + Nitrate [cytosol_0] + Ubiquinol-8 [cytosol_0] → H2O [cytosol_0] + 2 H+ [extracellular_0] + Nitrite [cytosol_0] + Ubiquinone-8 [cytosol_0]
   Genes: MIT1002_00700

11. phosphate transport inout via three Na plus symporter, EC 2.A.58.-.-
   Phosphate [extracellular_0] + 3 Na+ [extracellular_0] → Phosphate [cytosol_0] + 3 Na+ [cytosol_0]
   Genes: MIT1002_03518 or MIT1002_03271

12. O2 transport via diffusion
   O2 [extracellular_0] → O2 [cytosol_0]
   Genes: unknown gene

13. CO2 transporter via diffusion
   CO2 [extracellular_0] ⇌ CO2 [cytosol_0]
   Genes: unknown gene

14. Transport of succinate extracellular, EC 2.A.56.-.-
   Succinate [extracellular_0] + H+ [extracellular_0] ⇌ Succinate [cytosol_0] + H+ [cytosol_0]
   Genes: MIT1002_02426

15. arsenobetaine transport in via proton symport
   H+ [extracellular_0] + ARSENOBETAINE [extracellular_0] ⇌ H+ [cytosol_0] + ARSENOBETAINE [cytosol_0]
   Genes: MIT1002_00078

16. phosphate ABC transporter permease protein
   PPi [cytosol_0] + H+ [cytosol_0] → PPi [extracellular_0] + H+ [extracellular_0]
   Genes: MIT1002_00878

17. Na plus Proline L symporter
   L-Proline [extracellular_0] + Na+ [extracellular_0] ⇌ L-Proline [cytosol_0] + Na+ [cytosol_0]
   Genes: MIT1002_01275 or MIT1002_01883

18. L-proline transport in via proton symport
   L-Proline [extracellular_0] + H+ [extracellular_0] ⇌ H+ [cytosol_0] + L-Proline [cytosol_0]
   Genes: unknown gene

19. nonpolar amino acid transporting ATPase, EC 3.6.3.22
   H2O [cytosol_0] + ATP [cytosol_0] + L-Leucine [extracellular_0] → ADP [cytosol_0] + Phosphate [cytosol_0] + H+ [cytosol_0] + L-Leucine [cytosol_0]
   Genes: MIT1002_02669

20. Branched chain amino acid:H+ symporter (Leucine)
   L-Leucine [extracellular_0] + H+ [extracellular_0] ⇌ L-Leucine [cytosol_0] + H+ [cytosol_0]
   Genes: unknown gene

21. transport of (r)-3-hydroxybutanoate [extraorganism-cytosol](passive)
   (R)-3-Hydroxybutanoate [extracellular_0] ⇌ (R)-3-Hydroxybutanoate [cytosol_0]
   Genes: MIT1002_01451

22. Ammonia transport via diffusion
   NH3 [extracellular_0] ⇌ NH3 [cytosol_0]
   Genes: MIT1002_00417

23. cytochrome-c oxidase (2 protons translocated), EC 1.9.3.1
   0.5 O2 [cytosol_0] + 4 H+ [cytosol_0] + 2 Cytochrome c2+ [cytosol_0] → H2O [cytosol_0] + 2 H+ [extracellular_0] + 2 Cytochrome c3+ [cytosol_0]
   Genes: MIT1002_02129

24. Hexadecanoate transport via proton symport
   H+ [extracellular_0] + Palmitate [extracellular_0] ⇌ H+ [cytosol_0] + Palmitate [cytosol_0]
   Genes: MIT1002_03890

25. Transport of deoxycytidine extracellular
   H+ [extracellular_0] + Deoxycytidine [extracellular_0] ⇌ H+ [cytosol_0] + Deoxycytidine [cytosol_0]
   Genes: MIT1002_03499

26. NADH dehydrogenase (demethylmenaquinone-8 & 2.8 protons), EC 1.6.5.3
   NADH [cytosol_0] + 3.8 H+ [cytosol_0] + 2-Demethylmenaquinone 8 [cytosol_0] ⇌ NAD [cytosol_0] + 2.8 H+ [extracellular_0] + 2-Demethylmenaquinol 8 [cytosol_0]
   Genes: MIT1002_02201 or MIT1002_01805

27. D-xylose transport in via proton symport
   H+ [extracellular_0] + Xylose [extracellular_0] ⇌ H+ [cytosol_0] + Xylose [cytosol_0]
   Genes: MIT1002_03844

28. Aspartate-H+ symport
   L-Aspartate [extracellular_0] + H+ [extracellular_0] ⇌ L-Aspartate [cytosol_0] + H+ [cytosol_0]
   Genes: MIT1002_01702 or MIT1002_01542

29. L-alanine transport in via proton symport
   L-Alanine [extracellular_0] + H+ [extracellular_0] ⇌ L-Alanine [cytosol_0] + H+ [cytosol_0]
   Genes: MIT1002_01494

30. Xanthine ion-coupled transport, EC 2.A.40.-.-
   H+ [extracellular_0] + XAN [extracellular_0] ⇌ H+ [cytosol_0] + XAN [cytosol_0]
   Genes: MIT1002_01588

31. allantoin transport in via proton symport
   H+ [extracellular_0] + Allantoin [extracellular_0] ⇌ H+ [cytosol_0] + Allantoin [cytosol_0]
   Genes: MIT1002_03460

32. D alanine transport via proton symport, EC 2.A.3.1.-
   H+ [extracellular_0] + D-Alanine [extracellular_0] ⇌ H+ [cytosol_0] + D-Alanine [cytosol_0]
   Genes: MIT1002_01494

33. cytochrome-c peroxidase, EC 1.11.1.5
   H2O2 [cytosol_0] + 2 H+ [cytosol_0] + 2 Cytochrome c2+ [extracellular_0] ⇌ 2 H2O [cytosol_0] + 2 Cytochrome c3+ [extracellular_0]
   Genes: MIT1002_00927

34. D-galactose transport in via proton symport
   H+ [extracellular_0] + Galactose [extracellular_0] ⇌ H+ [cytosol_0] + Galactose [cytosol_0]
   Genes: MIT1002_03155

35. cytosine transport in via proton symport
   H+ [extracellular_0] + Cytosine [extracellular_0] ⇌ H+ [cytosol_0] + Cytosine [cytosol_0]
   Genes: MIT1002_03460

36. glycine transport in via sodium symport (periplasm)
   Glycine [extracellular_0] + Na+ [extracellular_0] ⇌ Glycine [cytosol_0] + Na+ [cytosol_0]
   Genes: MIT1002_02392

37. glycine transport in/out via proton symport, EC 2.A.3.1.-
   H+ [extracellular_0] + Glycine [extracellular_0] ⇌ Glycine [cytosol_0] + H+ [cytosol_0]
   Genes: unknown gene

38. Mg2 plus importing ATPase, EC 3.6.3.2, 7.2.2.m
   H2O [cytosol_0] + ATP [cytosol_0] + Mg [extracellular_0] → ADP [cytosol_0] + Phosphate [cytosol_0] + H+ [cytosol_0] + Mg [cytosol_0]
   Genes: unknown gene

39. Thiamine transporter
   H+ [extracellular_0] + Thiamin [extracellular_0] ⇌ H+ [cytosol_0] + Thiamin [cytosol_0]
   Genes: MIT1002_03460

40. acetoacetate transport via proton symport
   H+ [extracellular_0] + Acetoacetate [extracellular_0] ⇌ H+ [cytosol_0] + Acetoacetate [cytosol_0]
   Genes: MIT1002_02556

41. Butyrate transport via proton symport reversible
   H+ [extracellular_0] + Butyrate [extracellular_0] ⇌ H+ [cytosol_0] + Butyrate [cytosol_0]
   Genes: MIT1002_02556

42. Inorganic phosphate transporter, EC 2.A.20.-.-
   Phosphate [cytosol_0] + H+ [cytosol_0] → Phosphate [extracellular_0] + H+ [extracellular_0]
   Genes: MIT1002_00878

43. Na plus transporting ATPase, EC 3.6.3.7, 7.2.2.1, 7.2.2.3
   H2O [cytosol_0] + ATP [cytosol_0] + Na+ [cytosol_0] → ADP [cytosol_0] + Phosphate [cytosol_0] + H+ [cytosol_0] + Na+ [extracellular_0]
   Genes: MIT1002_00957 or MIT1002_00956

44. sulfate transporting ATPase, EC 3.6.3.25
   H2O [cytosol_0] + ATP [cytosol_0] + Sulfate [extracellular_0] → ADP [cytosol_0] + Phosphate [cytosol_0] + Sulfate [cytosol_0] + H+ [cytosol_0]
   Genes: MIT1002_01921

45. sulfate transport in via proton symport, EC 2.A.53.-.-
   Sulfate [extracellular_0] + H+ [extracellular_0] ⇌ Sulfate [cytosol_0] + H+ [cytosol_0]
   Genes: MIT1002_00697

46. ATP phosphohydrolase ferric ion transporting, EC 3.6.3.30, 7.2.2.e
   H2O [cytosol_0] + ATP [cytosol_0] + fe3 [extracellular_0] → ADP [cytosol_0] + Phosphate [cytosol_0] + H+ [cytosol_0] + fe3 [cytosol_0]
   Genes: unknown gene

47. Glycine betaine transport via proton symport reversible, EC 2.A.1.6.-
   H+ [extracellular_0] + BET [extracellular_0] ⇌ H+ [cytosol_0] + BET [cytosol_0]
   Genes: MIT1002_00078

48. Tetradecanoate transport via proton symport
   H+ [extracellular_0] + Myristic acid [extracellular_0] ⇌ H+ [cytosol_0] + Myristic acid [cytosol_0]
   Genes: MIT1002_03890

49. manganese transport in via proton symport, EC 2.A.55.-.-
   Mn2+ [extracellular_0] + H+ [extracellular_0] → Mn2+ [cytosol_0] + H+ [cytosol_0]
   Genes: MIT1002_03176

50. GLUt2
   L-Glutamate [extracellular_0] + H+ [extracellular_0] ⇌ L-Glutamate [cytosol_0] + H+ [cytosol_0]
   Genes: MIT1002_01702 or MIT1002_01542

51. Hypoxanthine ion-coupled transport
   H+ [extracellular_0] + HYXN [extracellular_0] ⇌ H+ [cytosol_0] + HYXN [cytosol_0]
   Genes: MIT1002_01579

52. cytochrome-c oxidase (H+/e- = 2), EC 1.9.3.1
   0.5 O2 [cytosol_0] + 6 H+ [cytosol_0] + 2 Cytochrome c2+ [cytosol_0] → H2O [cytosol_0] + 4 H+ [extracellular_0] + 2 Cytochrome c3+ [cytosol_0]
   Genes: MIT1002_02129

53. nonpolar amino acid transporting ATPase, EC 3.6.3.22
   H2O [cytosol_0] + ATP [cytosol_0] + L-Isoleucine [extracellular_0] → ADP [cytosol_0] + Phosphate [cytosol_0] + H+ [cytosol_0] + L-Isoleucine [cytosol_0]
   Genes: MIT1002_02669

54. Branched chain amino acid:H+ symporter (Isoleucine)
   H+ [extracellular_0] + L-Isoleucine [extracellular_0] ⇌ L-Isoleucine [cytosol_0] + H+ [cytosol_0]
   Genes: unknown gene

55. potassium transport out via proton antiport, EC 2.A.37.-.-
   H+ [extracellular_0] + K+ [cytosol_0] ⇌ H+ [cytosol_0] + K+ [extracellular_0]
   Genes: MIT1002_00017

56. choline transport via proton symport (periplasm)
   H+ [extracellular_0] + Choline [extracellular_0] ⇌ H+ [cytosol_0] + Choline [cytosol_0]
   Genes: MIT1002_03328

57. Uracil permease, EC 2.A.40.-.-
   H+ [extracellular_0] + Uracil [extracellular_0] ⇌ H+ [cytosol_0] + Uracil [cytosol_0]
   Genes: MIT1002_03460

58. nonpolar amino acid transporting ATPase, EC 3.6.3.22
   H2O [cytosol_0] + ATP [cytosol_0] + L-Valine [extracellular_0] → ADP [cytosol_0] + Phosphate [cytosol_0] + H+ [cytosol_0] + L-Valine [cytosol_0]
   Genes: MIT1002_02669

59. L-valine transport in via proton symport
   H+ [extracellular_0] + L-Valine [extracellular_0] ⇌ H+ [cytosol_0] + L-Valine [cytosol_0]
   Genes: unknown gene

60. Octadecanoate transport via proton symport
   H+ [extracellular_0] + ocdca [extracellular_0] ⇌ H+ [cytosol_0] + ocdca [cytosol_0]
   Genes: MIT1002_03890

61. Methanol diffusion
   Methanol [extracellular_0] ⇌ Methanol [cytosol_0]
   Genes: unknown gene

62. L-tryptophan transport in via proton symport, EC 2.A.3.1.-
   H+ [extracellular_0] + L-Tryptophan [extracellular_0] ⇌ H+ [cytosol_0] + L-Tryptophan [cytosol_0]
   Genes: unknown gene

63. folate transport via proton simport
   H+ [extracellular_0] + Folate [extracellular_0] ⇌ Folate [cytosol_0] + H+ [cytosol_0]
   Genes: unknown gene

64. TYRt6, EC 2.A.3.1.-
   L-Tyrosine [extracellular_0] + H+ [extracellular_0] ⇌ H+ [cytosol_0] + L-Tyrosine [cytosol_0]
   Genes: unknown gene

65. THRt2
   L-Threonine [extracellular_0] + H+ [extracellular_0] ⇌ H+ [cytosol_0] + L-Threonine [cytosol_0]
   Genes: unknown gene

66. L lysine transport out via proton antiport reversible
   L-Lysine [cytosol_0] + H+ [extracellular_0] ⇌ H+ [cytosol_0] + L-Lysine [extracellular_0]
   Genes: unknown gene

67. Nicotinate transport Plasma membrane
   Niacin [extracellular_0] ⇌ Niacin [cytosol_0]
   Genes: unknown gene

68. riboflavin transport in via proton symport
   H+ [extracellular_0] + Riboflavin [extracellular_0] ⇌ Riboflavin [cytosol_0] + H+ [cytosol_0]
   Genes: unknown gene

69. HISt2
   H+ [extracellular_0] + L-Histidine [extracellular_0] ⇌ L-Histidine [cytosol_0] + H+ [cytosol_0]
   Genes: unknown gene

70. L-cysteine reversible transport via proton symport
   L-Cysteine [extracellular_0] + H+ [extracellular_0] ⇌ H+ [cytosol_0] + L-Cysteine [cytosol_0]
   Genes: unknown gene

71. SERt2, EC 2.A.42.-.-
   H+ [extracellular_0] + L-Serine [extracellular_0] ⇌ H+ [cytosol_0] + L-Serine [cytosol_0]
   Genes: unknown gene

72. Biotin uptake
   BIOT [extracellular_0] + H+ [extracellular_0] ⇌ BIOT [cytosol_0] + H+ [cytosol_0]
   Genes: unknown gene

73. Heme transport via ABC system
   ATP [cytosol_0] + H2O [cytosol_0] + Heme [extracellular_0] ⇌ H+ [cytosol_0] + ADP [cytosol_0] + Heme [cytosol_0] + Phosphate [cytosol_0]
   Genes: unknown gene

74. Pyridoxal transport
   Pyridoxal [extracellular_0] ⇌ Pyridoxal [cytosol_0]
   Genes: unknown gene

75. spermidine transport in via proton antiport
   H+ [extracellular_0] + Spermidine [cytosol_0] ⇌ H+ [cytosol_0] + Spermidine [extracellular_0]
   Genes: unknown gene

76. L-asparagine transport in via proton symport
   L-Asparagine [extracellular_0] + H+ [extracellular_0] ⇌ L-Asparagine [cytosol_0] + H+ [cytosol_0]
   Genes: unknown gene

77. Cob(1)alamin transport via ABC system (periplasm), EC 3.6.3.33
   Cbl [extracellular_0] + ATP [cytosol_0] + H2O [cytosol_0] ⇌ Cbl [cytosol_0] + H+ [cytosol_0] + Phosphate [cytosol_0] + ADP [cytosol_0]
   Genes: unknown gene

78. S adenosylmethionine permease SAM3
   S-Adenosyl-L-methionine [extracellular_0] + H+ [extracellular_0] ⇌ H+ [cytosol_0] + S-Adenosyl-L-methionine [cytosol_0]
   Genes: unknown gene

79. L-methionine reversible transport via proton symport
   H+ [extracellular_0] + L-Methionine [extracellular_0] ⇌ H+ [cytosol_0] + L-Methionine [cytosol_0]
   Genes: unknown gene

80. Transport of putrescine extracellular
   H+ [extracellular_0] + Putrescine [extracellular_0] ⇌ Putrescine [cytosol_0] + H+ [cytosol_0]
   Genes: unknown gene

81. L-glutamine reversible transport via proton symport
   L-Glutamine [extracellular_0] + H+ [extracellular_0] ⇌ H+ [cytosol_0] + L-Glutamine [cytosol_0]
   Genes: unknown gene

82. Pantothenate reversible transport via proton symport
   H+ [extracellular_0] + PAN [extracellular_0] ⇌ PAN [cytosol_0] + H+ [cytosol_0]
   Genes: unknown gene

83. ARGt2
   H+ [extracellular_0] + L-Arginine [extracellular_0] ⇌ H+ [cytosol_0] + L-Arginine [cytosol_0]
   Genes: unknown gene

84. PHEt6, EC 2.A.3.1.-
   H+ [extracellular_0] + L-Phenylalanine [extracellular_0] ⇌ L-Phenylalanine [cytosol_0] + H+ [cytosol_0]
   Genes: unknown gene

Subsystem: Transport